AGORA2 Capnocytophaga sp oral taxon 332 str F0381: Aminosugar metabolism
Organism: Capnocytophaga sp oral taxon 332 str F0381
12 reactions and 13 genes.

reaction | equation | compartment | EC | gene rule | PMID
AHEXASE3: Hexosaminidase | N,N-diacetylchitobiose + H2O ⇌ 2 N-acetyl-D-glucosamine | cytosol | 3.2.1.52 | HMPREF9075_RS05695 or HMPREF9075_RS08445 or HMPREF9075_RS08325 | -
CDPGHL: CDPglucose 4,6-hydro-lyase | CDPglucose → CDP-4-dehydro-6-deoxy-D-glucose + H2O | cytosol | 4.2.1.45 | HMPREF9075_RS12285 | -
UAGDP: UDP-N-Acetylglucosamine Diphosphorylase | N-Acetyl-D-glucosamine 1-phosphate + H+ + UTP → Diphosphate + UDP-N-acetyl-alpha-D-glucosamine(2-) | cytosol | 2.7.7.23 | - | -
UAG2E: UDP-N-acetylglucosamine 2-epimerase | UDP-N-acetyl-alpha-D-glucosamine(2-) ⇌ UDP-N-acetyl-D-mannosamine | cytosol | 5.1.3.14 | HMPREF9075_RS12220 | -
UAG2EMA: UDP-N-acetyl-D-glucosamine 2-epimerase (Hydrolysis) | H2O + UDP-N-acetyl-alpha-D-glucosamine(2-) ⇌ N-acetyl-D-mannosamine + H+ + UDP | cytosol | 3.2.1.183, 5.1.3.14, 5.1.3.7 | HMPREF9075_RS12220 | -
ACNAMS: N-acetylneuraminate synthase | N-acetyl-D-mannosamine + H2O + Phosphoenolpyruvate → N-acetylneuraminate + phosphate | cytosol | 2.5.1.56, 4.1.3.19 | HMPREF9075_RS12225 | -
CMPSAS: CMP Sialic Acid Synthase | N-acetylneuraminate + CTP → CMP-N-acetyl-beta-neuraminate(2-) + Diphosphate | cytosol | 2.7.7.43 | HMPREF9075_RS12200 | -
UAG4E: UDP-N-Acetylglucosamine 4-Epimerase | UDP-N-acetyl-alpha-D-glucosamine(2-) ⇌ UDP-N-acetyl-D-galactosamine(2-) | cytosol | 5.1.3.7 | HMPREF9075_RS12265 or HMPREF9075_RS09535 | -
UAGAAT: UDP-N-acetylglucosamine acyltransferase | (R)-3-Hydroxytetradecanoyl-[acyl-carrier protein] + UDP-N-acetyl-alpha-D-glucosamine(2-) ⇌ acyl carrier protein + UDP-3-O-(3-hydroxytetradecanoyl)-N-acetylglucosamine | cytosol | 2.3.1.129 | HMPREF9075_RS06590 | -
UAGCVT_r: UDP-N-acetylglucosamine 1-carboxyvinyltransferase (EC 2.5.1.7) | Phosphoenolpyruvate + UDP-N-acetyl-alpha-D-glucosamine(2-) ⇌ phosphate + UDP-N-acetyl-3-O-(1-carboxyvinyl)-D-glucosamine | cytosol | 2.5.1.7 | HMPREF9075_RS05480 | -
G6PDA: Glucosamine-6-Phosphate Deaminase | D-Glucosamine 6-phosphate + H2O → D-Fructose 6-phosphate + Ammonium | cytosol | 3.5.99.6 | HMPREF9075_RS01365 | -
GF6PTA: Glutamine-Fructose-6-Phosphate Transaminase | D-Fructose 6-phosphate + L-glutamine → D-Glucosamine 6-phosphate + L-glutamate | cytosol | 2.6.1.16 | HMPREF9075_RS06745 | -

Genes: HMPREF9075_RS12225, HMPREF9075_RS05695, HMPREF9075_RS08445, HMPREF9075_RS08325, HMPREF9075_RS12285, HMPREF9075_RS12200, HMPREF9075_RS01365, HMPREF9075_RS06745, HMPREF9075_RS12220, HMPREF9075_RS12265, HMPREF9075_RS09535, HMPREF9075_RS06590, HMPREF9075_RS05480